Glycerophospholipid metabolism in Escherichia coli KTE223 (part 1 of 2)
Subsystem of AGORA2 Escherichia coli KTE223, a genome-scale metabolic model of Escherichia coli KTE223, version 2.01. It holds 205 reactions and 76 genes.

1. 2-Acyl-1-(1-alkenyl)-sn-glycero-3-phosphate hydrolase
   2-Acyl-1-(1-Alkenyl)-Sn-Glycero-3-Phosphate + Water <=> 1-Alkenyl-2-acylglycerol + 2 proton + hydrogenphosphate  (cytosol)
   Genes: WP_001298457.1

2. CDPcholine:1-alkenyl-2-acylglycerol cholinephosphotransferase
   1-Alkenyl-2-acylglycerol + CDPcholine <=> Choline plasmalogen + CMP + proton  (cytosol)
   Genes: WP_001296197.1

3. Acetyl-CoA:1-alkyl-sn-glycero-3-phosphate 2-O-acetyltransferase
   1-alkyl-sn-glycerol 3-phosphate(1-) + Acetyl-CoA + proton <=> 2-Acetyl-1-alkyl-sn-glycero-3-phosphate + Coenzyme A  (cytosol)
   Genes: A17K_RS11965 or WP_000989440.1

4. 14-methyl-hexa-decanoyl-ACP[acyl-carrier-protein] transferase, EC 2.3.1.180
   14-methyl-hexa-decanoyl-ACP + Coenzyme A <=> acyl carrier protein + fa12coa,Anteiso-C17:0 CoA Anteisoheptadecanoyl-CoA  (cytosol)
   Genes: A17K_RS15170 or A17K_RS10575

5. 2-methylbutanoyl-CoA[acyl-carrier-protein] transferase, EC 2.3.1.180
   2-methylbutanoyl-CoA(4-) + acyl carrier protein <=> 2-methylbutanoyl-ACP,2-methylbutyryl-ACP + Coenzyme A  (cytosol)
   Genes: A17K_RS10575 or A17K_RS15170

6. 12-methyl-tetra-decanoyl-ACP[acyl-carrier-protein] transferase, EC 2.3.1.180
   12-methyl-tetra-decanoyl-ACP + Coenzyme A <=> acyl carrier protein + fa4coa,Anteiso-C15:0 CoA Anteisopentadecanoyl-CoA  (cytosol)
   Genes: A17K_RS15170 or A17K_RS10575

7. 2-methylpropionyl-CoA[acyl-carrier-protein] transferase, EC 2.3.1.180
   acyl carrier protein + isobutyryl-CoA(4-) <=> 2-methylpropionyl-ACP,isobutyryl-ACP + Coenzyme A  (cytosol)
   Genes: A17K_RS15170 or A17K_RS10575

8. 14-methyl-pentadecanoyl-ACP[acyl-carrier-protein] transferase, EC 2.3.1.180
   14-methyl-pentadecanoyl-ACP + Coenzyme A <=> acyl carrier protein + fa6coa,Iso-C16:0 CoA Isohexadecanoyl-CoA  (cytosol)
   Genes: A17K_RS15170 or A17K_RS10575

9. 15-methyl-hexa-decanoyl-ACP[acyl-carrier-protein] transferase, EC 2.3.1.180
   15-methyl-hexa-decanoyl-ACP + Coenzyme A <=> acyl carrier protein + fa11coa, Iso-C17:0 CoA Isoheptadecanoyl-CoA  (cytosol)
   Genes: A17K_RS10575 or A17K_RS15170

10. 13-methyl-tetra-decanoyl-ACP[acyl-carrier-protein] transferase, EC 2.3.1.180
   13-methyl-tetra-decanoyl-ACP + Coenzyme A <=> acyl carrier protein + fa3coa,Iso-C15:0 CoA Isopentadecanoyl-CoA  (cytosol)
   Genes: A17K_RS15170 or A17K_RS10575

11. 12-methyl-tridecanoyl-ACP[acyl-carrier-protein] transferase, EC 2.3.1.180
   12-methyl-tridecanoyl-ACP + Coenzyme A <=> acyl carrier protein + fa1coa,Iso-C14:0 CoA Isotetradecanoyl-CoA  (cytosol)
   Genes: A17K_RS10575 or A17K_RS15170

12. 3-methylbutanoyl-CoA[acyl-carrier-protein] transferase, EC 2.3.1.180
   acyl carrier protein + Isovaleryl-CoA <=> 3-methylbutanoyl-ACP,isovaleryl-ACP + Coenzyme A  (cytosol)
   Genes: A17K_RS15170 or A17K_RS10575

13. hexadecanoyl-ACP[acyl-carrier-protein] transferase, EC 2.3.1.180
   Coenzyme A + Palmitoyl-ACP (n-C16:0ACP) <=> acyl carrier protein + Palmitoyl-CoA (n-C16:0CoA)  (cytosol)
   Genes: A17K_RS10575 or A17K_RS15170

14. stearyl-ACP[acyl-carrier-protein] transferase, EC 2.3.1.180
   Coenzyme A + Octadecanoyl-ACP (n-C18:0ACP) <=> acyl carrier protein + Stearoyl-CoA (n-C18:0CoA)  (cytosol)
   Genes: A17K_RS10575 or A17K_RS15170

15. tetradecanoyl-ACP[acyl-carrier-protein] transferase, EC 2.3.1.180
   Coenzyme A + Myristoyl-ACP (n-C14:0ACP) <=> acyl carrier protein + Tetradecanoyl-CoA (n-C14:0CoA)  (cytosol)
   Genes: A17K_RS15170 or A17K_RS10575

16. myristoyl-1-acylglycerol-3-phosphate O-acyltransferase, EC 2.3.1.51
   1-tetradecanoyl-sn-glycerol 3-phosphate + Tetradecanoyl-CoA (n-C14:0CoA) => Coenzyme A + 1,2-ditetradecanoyl-sn-glycerol 3-phosphate  (cytosol)
   Genes: WP_001443202.1 or A17K_RS05065 or WP_000965712.1

17. CDP-diacylglycerol synthetase (n-C14:0), EC 2.7.7.41
   CTP + proton + 1,2-ditetradecanoyl-sn-glycerol 3-phosphate => CDP-1,2-ditetradecanoylglycerol + Diphosphate  (cytosol)
   Genes: WP_000922440.1 or A17K_RS13620 or A17K_RS19840

18. CDP-Diacylglycerol pyrophostatase (n-C14:0), EC 3.6.1.26
   CDP-1,2-ditetradecanoylglycerol + Water => CMP + 2 proton + 1,2-ditetradecanoyl-sn-glycerol 3-phosphate  (cytosol)
   Genes: WP_001298413.1 or A17K_RS00335

19. Phosphatidylglycerol synthase (n-C14:0), EC 2.7.8.5
   CDP-1,2-ditetradecanoylglycerol + Glycerol 3-phosphate => CMP + proton + Phosphatidylglycerophosphate (ditetradecanoyl, n-C14:0)  (cytosol)
   Genes: WP_001160187.1 or A17K_RS11175 or A17K_RS13625

20. phosphatidylglycerol phosphate phosphatase (n-C14:0), EC 3.1.3.27
   Water + Phosphatidylglycerophosphate (ditetradecanoyl, n-C14:0) => Phosphatidylglycerol (ditetradecanoyl, n-C14:0) + hydrogenphosphate  (cytosol)
   Genes: (WP_000154049.1 or A17K_RS18565) or (WP_001256548.1 or A17K_RS14010)

21. myristoyl-cardiolipin synthase, EC 2.7.8.-
   2 Phosphatidylglycerol (ditetradecanoyl, n-C14:0) <=> cardiolipin (tetratetradecanoyl, n-C14:0) + Glycerol  (cytosol)
   Genes: A17K_RS14155 or A17K_RS17030

22. palmitoyl-cardiolipin synthase, EC 2.7.8.-
   2 Phosphatidylglycerol (dihexadecanoyl, n-C16:0) <=> cardiolipin (tetrahexadecanoyl, n-C16:0) + Glycerol  (cytosol)
   Genes: A17K_RS17030 or A17K_RS14155

23. stearoyl-cardiolipin synthase, EC 2.7.8.-
   2 Phosphatidylglycerol (dioctadecanoyl, n-C18:0) <=> cardiolipin (tetraoctadecanoyl, n-C18:0) + Glycerol  (cytosol)
   Genes: A17K_RS17030 or A17K_RS14155

24. anteisopentadecanoyl-cardiolipin synthase, EC 2.7.8.-
   2 Phosphatidylglycerol (12-methyl-tetradecanoyl, anteiso-C15) <=> cardiolipin (12-methyl-tetradecanoyl, anteiso-C15) + Glycerol  (cytosol)
   Genes: A17K_RS17030 or A17K_RS14155

25. anteisoheptadecanoyl-cardiolipin synthase, EC 2.7.8.-
   2 Phosphatidylglycerol (14-methyl-hexadecanoyl, anteiso-C17) <=> cardiolipin (14-methyl-hexadecanoyl, anteiso-C17) + Glycerol  (cytosol)
   Genes: A17K_RS14155 or A17K_RS17030

26. isotetradecanoyl-cardiolipin synthase, EC 2.7.8.-
   2 Phosphatidylglycerol (12-methyltridecanoyl, iso-C14) <=> cardiolipin (12-methyl-tridecanoyl, iso-C14) + Glycerol  (cytosol)
   Genes: A17K_RS14155 or A17K_RS17030

27. isopentadecanoyl-cardiolipin synthase, EC 2.7.8.-
   2 Phosphatidylglycerol (13-methyltetradecanoyl, iso-C15) <=> cardiolipin (13-methyl-tetradecanoyl, iso-C15) + Glycerol  (cytosol)
   Genes: A17K_RS17030 or A17K_RS14155

28. isohexadecanoyl-cardiolipin synthase, EC 2.7.8.-
   2 Phosphatidylglycerol (14-methylpentadecanoyl, iso-C16) <=> cardiolipin (14-methyl-pentadecanoyl, iso-C16) + Glycerol  (cytosol)
   Genes: A17K_RS17030 or A17K_RS14155

29. isoheptadecanoyl-cardiolipin synthase, EC 2.7.8.-
   2 Phosphatidylglycerol (15-methyl-hexadecanoyl, iso-C17) <=> cardiolipin (15-methyl-hexadecanoyl, iso-C17) + Glycerol  (cytosol)
   Genes: A17K_RS14155 or A17K_RS17030

30. Glycerol dehydrogenase, EC 1.1.1.6
   Glycerol + Nicotinamide adenine dinucleotide => glycerone + proton + Nicotinamide adenine dinucleotide - reduced  (cytosol)
   Genes: (A17K_RS17855 or WP_000374004.1 or A17K_RS00175) or (A17K_RS17855 or WP_000374004.1 or A17K_RS00175)

31. Glycerol Kinase, EC 2.7.1.30
   ATP + Glycerol => ADP + Glycerol 3-phosphate + proton  (cytosol)
   Genes: WP_000136799.1 or A17K_RS00295

32. glycerol-3-phosphate acyltransferase (C12:0), EC 2.3.1.15
   Dodecanoyl-ACP (n-C12:0ACP) + Glycerol 3-phosphate => 1-acyl-sn-glycerol 3-phosphate(2-) + acyl carrier protein  (cytosol)
   Genes: (A17K_RS22725 or WP_001272796.1) or (A17K_RS04815 and A17K_RS15180)

33. 1-tetradecanoyl-sn-glycerol 3-phosphate O-acyltransferase (n-C12:0), EC 2.3.1.51
   1-acyl-sn-glycerol 3-phosphate(2-) + Dodecanoyl-ACP (n-C12:0ACP) => acyl carrier protein + 1,2-didodecanoyl-sn-glycerol 3-phosphate  (cytosol)
   Genes: WP_000965712.1 or WP_001443202.1 or A17K_RS05065

34. CDP-diacylglycerol synthetase (n-C12:0), EC 2.7.7.41
   CTP + proton + 1,2-didodecanoyl-sn-glycerol 3-phosphate => CDP-1,2-didodecanoylglycerol + Diphosphate  (cytosol)
   Genes: WP_000922440.1 or A17K_RS13620 or A17K_RS19840

35. CDP-Diacylglycerol pyrophostatase (n-C12:0), EC 3.6.1.26
   CDP-1,2-didodecanoylglycerol + Water => CMP + 2 proton + 1,2-didodecanoyl-sn-glycerol 3-phosphate  (cytosol)
   Genes: WP_001298413.1 or A17K_RS00335

36. Phosphatidylglycerol synthase (n-C12:0), EC 2.7.8.5
   CDP-1,2-didodecanoylglycerol + Glycerol 3-phosphate => CMP + proton + Phosphatidylglycerophosphate (didodecanoyl, n-C12:0)  (cytosol)
   Genes: WP_001160187.1 or A17K_RS11175 or A17K_RS13625

37. phosphatidylglycerol phosphate phosphatase (n-C14:0), EC 3.1.3.27
   Water + Phosphatidylglycerophosphate (didodecanoyl, n-C12:0) => Phosphatidylglycerol (didodecanoyl, n-C12:0) + hydrogenphosphate  (cytosol)
   Genes: (WP_000154049.1 or A17K_RS18565) or (WP_001256548.1 or A17K_RS14010)

38. Phosphatidylserine syntase (n-C12:0), EC 2.7.8.8
   CDP-1,2-didodecanoylglycerol + L-serine => CMP + proton + phosphatidylserine (didodecanoyl, n-C12:0)  (cytosol)
   Genes: A17K_RS07615

39. Phosphatidylserine decarboxylase (n-C12:0), EC 4.1.1.65
   proton + phosphatidylserine (didodecanoyl, n-C12:0) => Carbon dioxide + phosphatidylethanolamine (didodecanoyl, n-C12:0)  (cytosol)
   Genes: A17K_RS22025

40. Lysophospholipase L1 (2-acylglycerophosphotidate, n-C12:0), EC 3.1.1.5
   1-acyl-sn-glycerol 3-phosphate(2-) + Water => laurate + Glycerol 3-phosphate + proton  (cytosol)
   Genes: WP_000487654.1 or A17K_RS00975

41. glycerol-3-phosphate acyltransferase (C14:0), EC 2.3.1.15
   Glycerol 3-phosphate + Myristoyl-ACP (n-C14:0ACP) => 1-tetradecanoyl-sn-glycerol 3-phosphate + acyl carrier protein  (cytosol)
   Genes: (WP_001272796.1 or A17K_RS22725) or (A17K_RS04815 and A17K_RS15180)

42. 1-tetradecanoyl-sn-glycerol 3-phosphate O-acyltransferase (n-C14:0), EC 2.3.1.51
   1-tetradecanoyl-sn-glycerol 3-phosphate + Myristoyl-ACP (n-C14:0ACP) => acyl carrier protein + 1,2-ditetradecanoyl-sn-glycerol 3-phosphate  (cytosol)
   Genes: WP_001443202.1 or A17K_RS05065 or WP_000965712.1

43. Lysophospholipase L1 (2-acylglycerophosphotidate, n-C14:0), EC 3.1.1.5
   1-tetradecanoyl-sn-glycerol 3-phosphate + Water => Glycerol 3-phosphate + proton + tetradecanoate (n-C14:0)  (cytosol)
   Genes: A17K_RS00975 or WP_000487654.1

44. glycerol-3-phosphate acyltransferase (C14:1), EC 2.3.1.15
   Glycerol 3-phosphate + cis-tetradec-7-enoyl-[acyl-carrier protein] (n-C14:1) => 1-tetradec-7-enoyl-sn-glycerol 3-phosphate + acyl carrier protein  (cytosol)
   Genes: (WP_001272796.1 or A17K_RS22725) or (A17K_RS04815 and A17K_RS15180)

45. 1-tetradec-7-enoyl-sn-glycerol 3-phosphate O-acyltransferase (n-C14:1), EC 2.3.1.51
   1-tetradec-7-enoyl-sn-glycerol 3-phosphate + cis-tetradec-7-enoyl-[acyl-carrier protein] (n-C14:1) => acyl carrier protein + 1,2-ditetradec-7-enoyl-sn-glycerol 3-phosphate  (cytosol)
   Genes: A17K_RS05065 or WP_001443202.1 or WP_000965712.1

46. CDP-diacylglycerol synthetase (n-C14:1), EC 2.7.7.41
   CTP + proton + 1,2-ditetradec-7-enoyl-sn-glycerol 3-phosphate => CDP-1,2-ditetradec-7-enoylglycerol + Diphosphate  (cytosol)
   Genes: A17K_RS19840 or A17K_RS13620 or WP_000922440.1

47. CDP-Diacylglycerol pyrophostatase (n-C14:1), EC 3.6.1.26
   CDP-1,2-ditetradec-7-enoylglycerol + Water => CMP + 2 proton + 1,2-ditetradec-7-enoyl-sn-glycerol 3-phosphate  (cytosol)
   Genes: A17K_RS00335 or WP_001298413.1

48. Phosphatidylglycerol synthase (n-C14:1), EC 2.7.8.5
   CDP-1,2-ditetradec-7-enoylglycerol + Glycerol 3-phosphate => CMP + proton + Phosphatidylglycerophosphate (ditetradec-7-enoyl, n-C14:1)  (cytosol)
   Genes: WP_001160187.1 or A17K_RS11175 or A17K_RS13625

49. phosphatidylglycerol phosphate phosphatase (n-C14:1), EC 3.1.3.27
   Water + Phosphatidylglycerophosphate (ditetradec-7-enoyl, n-C14:1) => Phosphatidylglycerol (ditetradec-7-enoyl, n-C14:1) + hydrogenphosphate  (cytosol)
   Genes: (A17K_RS18565 or WP_000154049.1) or (A17K_RS14010 or WP_001256548.1)

50. Phosphatidylserine syntase (n-C14:1), EC 2.7.8.8
   CDP-1,2-ditetradec-7-enoylglycerol + L-serine => CMP + proton + phosphatidylserine (ditetradec-7-enoyl, n-C14:1)  (cytosol)
   Genes: A17K_RS07615

51. Phosphatidylserine decarboxylase (n-C14:1), EC 4.1.1.65
   proton + phosphatidylserine (ditetradec-7-enoyl, n-C14:1) => Carbon dioxide + phosphatidylethanolamine (ditetradec-7-enoyl, n-C14:1)  (cytosol)
   Genes: A17K_RS22025

52. Lysophospholipase L1 (2-acylglycerophosphotidate, n-C14:1), EC 3.1.1.5
   1-tetradec-7-enoyl-sn-glycerol 3-phosphate + Water => Glycerol 3-phosphate + proton + tetradecenoate (n-C14:1)  (cytosol)
   Genes: WP_000487654.1 or A17K_RS00975

53. glycerol-3-phosphate acyltransferase (C16:0), EC 2.3.1.15
   Glycerol 3-phosphate + Palmitoyl-ACP (n-C16:0ACP) => 1-hexadecanoyl-sn-glycerol 3-phosphate + acyl carrier protein  (cytosol)
   Genes: (WP_001272796.1 or A17K_RS22725) or (A17K_RS04815 and A17K_RS15180)

54. palmitoyl-1-acylglycerol-3-phosphate O-acyltransferase, EC 2.3.1.51
   1-hexadecanoyl-sn-glycerol 3-phosphate + Palmitoyl-CoA (n-C16:0CoA) => Coenzyme A + 1,2-dihexadecanoyl-sn-glycerol 3-phosphate  (cytosol)
   Genes: WP_001443202.1 or A17K_RS05065 or WP_000965712.1

55. CDP-diacylglycerol synthetase (n-C16:0), EC 2.7.7.41
   CTP + proton + 1,2-dihexadecanoyl-sn-glycerol 3-phosphate => CDP-1,2-dihexadecanoylglycerol + Diphosphate  (cytosol)
   Genes: A17K_RS13620 or A17K_RS19840 or WP_000922440.1

56. CDP-Diacylglycerol pyrophostatase (n-C16:0), EC 3.6.1.26
   CDP-1,2-dihexadecanoylglycerol + Water => CMP + 2 proton + 1,2-dihexadecanoyl-sn-glycerol 3-phosphate  (cytosol)
   Genes: A17K_RS00335 or WP_001298413.1

57. Phosphatidylglycerol synthase (n-C16:0), EC 2.7.8.5
   CDP-1,2-dihexadecanoylglycerol + Glycerol 3-phosphate => CMP + proton + Phosphatidylglycerophosphate (dihexadecanoyl, n-C16:0)  (cytosol)
   Genes: A17K_RS13625 or A17K_RS11175 or WP_001160187.1

58. phosphatidylglycerol phosphate phosphatase (n-C16:0), EC 3.1.3.27
   Water + Phosphatidylglycerophosphate (dihexadecanoyl, n-C16:0) => Phosphatidylglycerol (dihexadecanoyl, n-C16:0) + hydrogenphosphate  (cytosol)
   Genes: (WP_000154049.1 or A17K_RS18565) or (WP_001256548.1 or A17K_RS14010)

59. Phosphatidylserine syntase (n-C16:0), EC 2.7.8.8
   CDP-1,2-dihexadecanoylglycerol + L-serine => CMP + proton + phosphatidylserine (dihexadecanoyl, n-C16:0)  (cytosol)
   Genes: A17K_RS07615

60. Phosphatidylserine decarboxylase (n-C16:0), EC 4.1.1.65
   proton + phosphatidylserine (dihexadecanoyl, n-C16:0) => Carbon dioxide + phosphatidylethanolamine (dihexadecanoyl, n-C16:0)  (cytosol)
   Genes: A17K_RS22025

61. 1-hexadecanoyl-sn-glycerol 3-phosphate O-acyltransferase (n-C16:0), EC 2.3.1.51
   1-hexadecanoyl-sn-glycerol 3-phosphate + Palmitoyl-ACP (n-C16:0ACP) => acyl carrier protein + 1,2-dihexadecanoyl-sn-glycerol 3-phosphate  (cytosol)
   Genes: WP_000965712.1 or WP_001443202.1 or A17K_RS05065

62. Lysophospholipase L1 (2-acylglycerophosphotidate, n-C16:0), EC 3.1.1.5
   1-hexadecanoyl-sn-glycerol 3-phosphate + Water => Glycerol 3-phosphate + proton + Hexadecanoate (n-C16:0)  (cytosol)
   Genes: A17K_RS00975 or WP_000487654.1

63. glycerol-3-phosphate acyltransferase (C16:1), EC 2.3.1.15
   Glycerol 3-phosphate + cis-hexadec-9-enoyl-[acyl-carrier protein] (n-C16:1) => 1-hexadec-9-enoyl-sn-glycerol 3-phosphate + acyl carrier protein  (cytosol)
   Genes: (WP_001272796.1 or A17K_RS22725) or (A17K_RS15180 and A17K_RS04815)

64. 1-hexadec-7-enoyl-sn-glycerol 3-phosphate O-acyltransferase (n-C16:1), EC 2.3.1.51
   1-hexadec-9-enoyl-sn-glycerol 3-phosphate + cis-hexadec-9-enoyl-[acyl-carrier protein] (n-C16:1) => acyl carrier protein + 1,2-dihexadec-9-enoyl-sn-glycerol 3-phosphate  (cytosol)
   Genes: WP_000965712.1 or WP_001443202.1 or A17K_RS05065

65. CDP-diacylglycerol synthetase (n-C16:1), EC 2.7.7.41
   CTP + proton + 1,2-dihexadec-9-enoyl-sn-glycerol 3-phosphate => CDP-1,2-dihexadec-9-enoylglycerol + Diphosphate  (cytosol)
   Genes: WP_000922440.1 or A17K_RS19840 or A17K_RS13620

66. CDP-Diacylglycerol pyrophostatase (n-C16:1), EC 3.6.1.26
   CDP-1,2-dihexadec-9-enoylglycerol + Water => CMP + 2 proton + 1,2-dihexadec-9-enoyl-sn-glycerol 3-phosphate  (cytosol)
   Genes: A17K_RS00335 or WP_001298413.1

67. Phosphatidylglycerol synthase (n-C16:1), EC 2.7.8.5
   CDP-1,2-dihexadec-9-enoylglycerol + Glycerol 3-phosphate => CMP + proton + Phosphatidylglycerophosphate (dihexadec-9-enoyl, n-C16:1)  (cytosol)
   Genes: WP_001160187.1 or A17K_RS11175 or A17K_RS13625

68. phosphatidylglycerol phosphate phosphatase (n-C16:1), EC 3.1.3.27
   Water + Phosphatidylglycerophosphate (dihexadec-9-enoyl, n-C16:1) => Phosphatidylglycerol (dihexadec-9-enoyl, n-C16:1) + hydrogenphosphate  (cytosol)
   Genes: (A17K_RS18565 or WP_000154049.1) or (A17K_RS14010 or WP_001256548.1)

69. Phosphatidylserine syntase (n-C16:1), EC 2.7.8.8
   CDP-1,2-dihexadec-9-enoylglycerol + L-serine => CMP + proton + phosphatidylserine (dihexadec-9-enoyl, n-C16:1)  (cytosol)
   Genes: A17K_RS07615

70. Phosphatidylserine decarboxylase (n-C16:1), EC 4.1.1.65
   proton + phosphatidylserine (dihexadec-9-enoyl, n-C16:1) => Carbon dioxide + phosphatidylethanolamine (dihexadec-9enoyl, n-C16:1)  (cytosol)
   Genes: A17K_RS22025

71. Lysophospholipase L1 (2-acylglycerophosphotidate, n-C16:1), EC 3.1.1.5
   1-hexadec-9-enoyl-sn-glycerol 3-phosphate + Water => Glycerol 3-phosphate + proton + Hexadecenoate (n-C16:1)  (cytosol)
   Genes: WP_000487654.1 or A17K_RS00975

72. glycerol-3-phosphate acyltransferase (C18:0), EC 2.3.1.15
   Glycerol 3-phosphate + Octadecanoyl-ACP (n-C18:0ACP) => 1-octadecanoyl-sn-glycerol 3-phosphate + acyl carrier protein  (cytosol)
   Genes: (A17K_RS22725 or WP_001272796.1) or (A17K_RS15180 and A17K_RS04815)

73. stearoyl-1-acylglycerol-3-phosphate O-acyltransferase, EC 2.3.1.51
   1-octadecanoyl-sn-glycerol 3-phosphate + Stearoyl-CoA (n-C18:0CoA) => Coenzyme A + 1,2-dioctadecanoyl-sn-glycerol 3-phosphate  (cytosol)
   Genes: A17K_RS05065 or WP_001443202.1 or WP_000965712.1

74. CDP-diacylglycerol synthetase (n-C18:0), EC 2.7.7.41
   CTP + proton + 1,2-dioctadecanoyl-sn-glycerol 3-phosphate => CDP-1,2-dioctadecanoylglycerol + Diphosphate  (cytosol)
   Genes: A17K_RS13620 or A17K_RS19840 or WP_000922440.1

75. CDP-Diacylglycerol pyrophostatase (n-C18:0), EC 3.6.1.26
   CDP-1,2-dioctadecanoylglycerol + Water => CMP + 2 proton + 1,2-dioctadecanoyl-sn-glycerol 3-phosphate  (cytosol)
   Genes: A17K_RS00335 or WP_001298413.1

76. Phosphatidylglycerol synthase (n-C18:0), EC 2.7.8.5
   CDP-1,2-dioctadecanoylglycerol + Glycerol 3-phosphate => CMP + proton + Phosphatidylglycerophosphate (dioctadecanoyl, n-C18:0)  (cytosol)
   Genes: A17K_RS11175 or A17K_RS13625 or WP_001160187.1

77. phosphatidylglycerol phosphate phosphatase (n-C18:0), EC 3.1.3.27
   Water + Phosphatidylglycerophosphate (dioctadecanoyl, n-C18:0) => Phosphatidylglycerol (dioctadecanoyl, n-C18:0) + hydrogenphosphate  (cytosol)
   Genes: (A17K_RS18565 or WP_000154049.1) or (A17K_RS14010 or WP_001256548.1)

78. Phosphatidylserine syntase (n-C18:0), EC 2.7.8.8
   CDP-1,2-dioctadecanoylglycerol + L-serine => CMP + proton + phosphatidylserine (dioctadecanoyl, n-C18:0)  (cytosol)
   Genes: A17K_RS07615

79. Phosphatidylserine decarboxylase (n-C18:0), EC 4.1.1.65
   proton + phosphatidylserine (dioctadecanoyl, n-C18:0) => Carbon dioxide + phosphatidylethanolamine (dioctadecanoyl, n-C18:0)  (cytosol)
   Genes: A17K_RS22025

80. 1-octadecanoyl-sn-glycerol 3-phosphate O-acyltransferase (n-C18:0), EC 2.3.1.51
   1-octadecanoyl-sn-glycerol 3-phosphate + Octadecanoyl-ACP (n-C18:0ACP) => acyl carrier protein + 1,2-dioctadecanoyl-sn-glycerol 3-phosphate  (cytosol)
   Genes: WP_001443202.1 or A17K_RS05065 or WP_000965712.1

81. Lysophospholipase L1 (2-acylglycerophosphotidate, n-C18:0), EC 3.1.1.5
   1-octadecanoyl-sn-glycerol 3-phosphate + Water => Glycerol 3-phosphate + proton + octadecanoate (n-C18:0)  (cytosol)
   Genes: A17K_RS00975 or WP_000487654.1

82. glycerol-3-phosphate acyltransferase (C18:1), EC 2.3.1.15
   Glycerol 3-phosphate + cis-octadec-11-enoyl-[acyl-carrier protein] (n-C18:1) => 1-octadec-11-enoyl-sn-glycerol 3-phosphate + acyl carrier protein  (cytosol)
   Genes: (WP_001272796.1 or A17K_RS22725) or (A17K_RS04815 and A17K_RS15180)

83. 1-octadec-7-enoyl-sn-glycerol 3-phosphate O-acyltransferase (n-C18:1), EC 2.3.1.51
   1-octadec-11-enoyl-sn-glycerol 3-phosphate + cis-octadec-11-enoyl-[acyl-carrier protein] (n-C18:1) => acyl carrier protein + 1,2-dioctadec-11-enoyl-sn-glycerol 3-phosphate  (cytosol)
   Genes: WP_000965712.1 or A17K_RS05065 or WP_001443202.1

84. CDP-diacylglycerol synthetase (n-C18:1), EC 2.7.7.41
   CTP + proton + 1,2-dioctadec-11-enoyl-sn-glycerol 3-phosphate => CDP-1,2-dioctadec-11-enoylglycerol + Diphosphate  (cytosol)
   Genes: WP_000922440.1 or A17K_RS19840 or A17K_RS13620

85. CDP-Diacylglycerol pyrophostatase (n-C18:1), EC 3.6.1.26
   CDP-1,2-dioctadec-11-enoylglycerol + Water => CMP + 2 proton + 1,2-dioctadec-11-enoyl-sn-glycerol 3-phosphate  (cytosol)
   Genes: A17K_RS00335 or WP_001298413.1

86. Phosphatidylglycerol synthase (n-C18:1), EC 2.7.8.5
   CDP-1,2-dioctadec-11-enoylglycerol + Glycerol 3-phosphate => CMP + proton + Phosphatidylglycerophosphate (dioctadec-11-enoyl, n-C18:1)  (cytosol)
   Genes: WP_001160187.1 or A17K_RS13625 or A17K_RS11175

87. phosphatidylglycerol phosphate phosphatase (n-C18:1), EC 3.1.3.27
   Water + Phosphatidylglycerophosphate (dioctadec-11-enoyl, n-C18:1) => Phosphatidylglycerol (dioctadec-11-enoyl, n-C18:1) + hydrogenphosphate  (cytosol)
   Genes: (A17K_RS18565 or WP_000154049.1) or (WP_001256548.1 or A17K_RS14010)

88. Phosphatidylserine syntase (n-C18:1), EC 2.7.8.8
   CDP-1,2-dioctadec-11-enoylglycerol + L-serine => CMP + proton + phosphatidylserine (dioctadec-11-enoyl, n-C18:1)  (cytosol)
   Genes: A17K_RS07615

89. Phosphatidylserine decarboxylase (n-C18:1), EC 4.1.1.65
   proton + phosphatidylserine (dioctadec-11-enoyl, n-C18:1) => Carbon dioxide + phosphatidylethanolamine (dioctadec-11-enoyl, n-C18:1)  (cytosol)
   Genes: A17K_RS22025

90. Lysophospholipase L1 (2-acylglycerophosphotidate, n-C18:1), EC 3.1.1.5
   1-octadec-11-enoyl-sn-glycerol 3-phosphate + Water => Glycerol 3-phosphate + proton + octadecenoate (n-C18:1)  (cytosol)
   Genes: WP_000487654.1 or A17K_RS00975

91. anteisopentadecanoyl-glycerol-3-phosphate O-acyltransferase, EC 2.3.1.15
   fa4coa,Anteiso-C15:0 CoA Anteisopentadecanoyl-CoA + Glycerol 3-phosphate + proton => 1-anteisopentadecanoyl-sn-glycerol 3-phosphate (12-methyl-tetradecanoyl, anteiso-C15) + Coenzyme A  (cytosol)
   Genes: (A17K_RS22725 or WP_001272796.1) or (A17K_RS04815 and A17K_RS15180)

92. anteisopentadecanoyl-1-acylglycerol-3-phosphate O-acyltransferase, EC 2.3.1.51
   1-anteisopentadecanoyl-sn-glycerol 3-phosphate (12-methyl-tetradecanoyl, anteiso-C15) + fa4coa,Anteiso-C15:0 CoA Anteisopentadecanoyl-CoA => Coenzyme A + proton + 1,2-dianteisopentadecanoyl-sn-glycerol 3-phosphate (12-methyl-tetradecanoyl, anteiso-C15)  (cytosol)
   Genes: WP_001443202.1 or A17K_RS05065 or WP_000965712.1

93. anteisopentadecanoyl-phosphatidate cytidylyltransferase, EC 2.7.7.41
   CTP + proton + 1,2-dianteisopentadecanoyl-sn-glycerol 3-phosphate (12-methyl-tetradecanoyl, anteiso-C15) => CDP-1,2-dianteisopentadecanoylglycerol (12-methyl-tetradecanoyl, anteiso-C15) + Diphosphate  (cytosol)
   Genes: WP_000922440.1 or A17K_RS19840 or A17K_RS13620

94. anteisopentadecanoyl-CDPdiacylglycerolsn-glycerol-3-phosphate 3-phosphatidyltransferase, EC 2.7.8.5
   CDP-1,2-dianteisopentadecanoylglycerol (12-methyl-tetradecanoyl, anteiso-C15) + Glycerol 3-phosphate => CMP + proton + Phosphatidylglycerophosphate (12-methyl-tetradecanoyl, anteiso-C15)  (cytosol)
   Genes: WP_001160187.1 or A17K_RS11175 or A17K_RS13625

95. anteisopentadecanoyl-Phosphatidylglycerophosphate phosphohydrolase, EC 3.1.3.27
   Water + Phosphatidylglycerophosphate (12-methyl-tetradecanoyl, anteiso-C15) => Phosphatidylglycerol (12-methyl-tetradecanoyl, anteiso-C15) + hydrogenphosphate  (cytosol)
   Genes: (A17K_RS18565 or WP_000154049.1) or (WP_001256548.1 or A17K_RS14010)

96. anteisopentadecanoyl-CDPdiacylglycerol-serine O-phosphatidyltransferase, EC 2.7.8.8
   CDP-1,2-dianteisopentadecanoylglycerol (12-methyl-tetradecanoyl, anteiso-C15) + L-serine => CMP + proton + Phosphatidylserine (12-methyl-tetradecanoyl, anteiso-C15)  (cytosol)
   Genes: A17K_RS07615

97. anteisopentadecanoyl-phosphatidylserine decarboxylase, EC 4.1.1.65
   proton + Phosphatidylserine (12-methyl-tetradecanoyl, anteiso-C15) => Carbon dioxide + Phosphatidylethanolamine (12-methyl-tetradecanoyl, anteiso-C15)  (cytosol)
   Genes: A17K_RS22025

98. anteisoheptadecanoyl-glycerol-3-phosphate O-acyltransferase, EC 2.3.1.15
   fa12coa,Anteiso-C17:0 CoA Anteisoheptadecanoyl-CoA + Glycerol 3-phosphate => 1-anteisoheptadecanoyl-sn-glycerol 3-phosphate (14-methyl-hexadecanoyl, anteiso-C17) + Coenzyme A  (cytosol)
   Genes: (A17K_RS22725 or WP_001272796.1) or (A17K_RS04815 and A17K_RS15180)

99. anteisoheptadecanoyl-1-acylglycerol-3-phosphate O-acyltransferase, EC 2.3.1.51
   1-anteisoheptadecanoyl-sn-glycerol 3-phosphate (14-methyl-hexadecanoyl, anteiso-C17) + fa12coa,Anteiso-C17:0 CoA Anteisoheptadecanoyl-CoA => Coenzyme A + 1,2-dianteisoheptadecanoyl-sn-glycerol 3-phosphate (14-methyl-hexadecanoyl, anteiso-C17)  (cytosol)
   Genes: WP_000965712.1 or A17K_RS05065 or WP_001443202.1

100. anteisoheptadecanoyl-phosphatidate cytidylyltransferase, EC 2.7.7.41
   CTP + proton + 1,2-dianteisoheptadecanoyl-sn-glycerol 3-phosphate (14-methyl-hexadecanoyl, anteiso-C17) => CDP-1,2-dianteisoheptadecanoylglycerol (14-methyl-hexadecanoyl, anteiso-C17) + Diphosphate  (cytosol)
   Genes: WP_000922440.1 or A17K_RS13620 or A17K_RS19840

101. anteisoheptadecanoyl-CDPdiacylglycerolsn-glycerol-3-phosphate 3-phosphatidyltransferase, EC 2.7.8.5
   CDP-1,2-dianteisoheptadecanoylglycerol (14-methyl-hexadecanoyl, anteiso-C17) + Glycerol 3-phosphate => CMP + proton + Phosphatidylglycerophosphate (14-methyl-hexadecanoyl, anteiso-C17)  (cytosol)
   Genes: WP_001160187.1 or A17K_RS13625 or A17K_RS11175

102. anteisoheptadecanoyl-Phosphatidylglycerophosphate phosphohydrolase, EC 3.1.3.27
   Water + Phosphatidylglycerophosphate (14-methyl-hexadecanoyl, anteiso-C17) => Phosphatidylglycerol (14-methyl-hexadecanoyl, anteiso-C17) + hydrogenphosphate  (cytosol)
   Genes: (WP_000154049.1 or A17K_RS18565) or (A17K_RS14010 or WP_001256548.1)

103. anteisoheptadecanoyl-CDPdiacylglycerol-serine O-phosphatidyltransferase, EC 2.7.8.8
   CDP-1,2-dianteisoheptadecanoylglycerol (14-methyl-hexadecanoyl, anteiso-C17) + L-serine => CMP + proton + Phosphatidylserine (14-methyl-hexadecanoyl, anteiso-C17)  (cytosol)
   Genes: A17K_RS07615

104. anteisoheptadecanoyl-phosphatidylserine decarboxylase, EC 4.1.1.65
   proton + Phosphatidylserine (14-methyl-hexadecanoyl, anteiso-C17) => Carbon dioxide + Phosphatidylethanolamine (14-methyl-hexadecanoyl, anteiso-C17)  (cytosol)
   Genes: A17K_RS22025